Path2Models BMID000000141828: Thiamine metabolism
Organism: Dehalococcoides sp. (strain GT)
6 reactions and 7 genes.
The model assigns no subsystems; reactions are grouped by the KEGG pathway of their KEGG reaction, so a group may be only a fragment of its pathway. Arrows are two-way because the pipeline did not curate directions.

- 4-amino-5-hydroxymethyl-2-methylpyrimidine <=> 5-amino-1-(5-phosphonato-D-ribosyl)imidazol-3-ium in the intracellular. R03472, encoded by DehalGT_0662.
- H(+) + 2-Methyl-4-amino-5-hydroxymethylpyrimidine diphosphate + 4-methyl-5-(2-phosphonatooxyethyl)thiazole(2-) <=> diphosphate(3-) + thiamine(1+) monophosphate(2-) in the intracellular. 2-methyl-4-amino-5-hydroxymethylpyrimidine-diphosphate:4-methyl-5-(2-phosphoethyl)-thiazole 2-methyl-4-aminopyridine-5-methenyltransferase (EC 2.5.1.3), encoded by DehalGT_0669 or MetaCyc_GHAK_686_MONOMER.
- ATP + thiamine(1+) monophosphate(2-) <=> ADP + Thiamine diphosphate in the intracellular. ATP:thiamin-phosphate phosphotransferase (EC 2.7.4.16), encoded by DehalGT_0340 or MetaCyc_GHAK_346_MONOMER.
- H2O + Thiamine diphosphate <=> H(+) + thiamine(1+) monophosphate(2-) + phosphate in the intracellular. Thiamin diphosphate phosphohydrolase (EC 3.6.1.15), encoded by DehalGT_0340.
- H(+) + pyruvate + D-glyceraldehyde 3-phosphate <=> CO(2) + 1-deoxy-D-xylulose 5-phosphate(2-) in the intracellular. 1-Deoxy-D-xylulose-5-phosphate pyruvate-lyase (carboxylating) (EC 2.2.1.7), encoded by DehalGT_0636 or MetaCyc_GHAK_650_MONOMER.
- H(+) + ADP + 4-methyl-5-(2-phosphonatooxyethyl)thiazole(2-) <=> ATP + 5-(2-hydroxyethyl)-4-methylthiazole in the intracellular. ATP:4-methyl-5-(2-hydroxyethyl)-thiazole 2-phosphotransferase (EC 2.7.1.50), encoded by MetaCyc_GHAK_686_MONOMER.